Cardiolipin Biosynthesis CL(i-15:0/16:0/i-17:0/25:0) (SMP0236076, PW237821)

Organism: Homo sapiens
Category: Metabolite Pathway / Metabolic

Summary
Cardiolipin (CL) is an important component of the inner mitochondrial membrane where it constitutes about 20% of the total lipid composition. It is essential for the optimal function of numerous enzymes that are involved in mitochondrial energy metabolism (Wikipedia). Cardiolipin biosynthesis occurs mainly in the mitochondria, but there also exists an alternative synthesis route for CDP-diacylglycerol that takes place in the endoplasmic reticulum. This second route may supplement this pathway. All membrane-localized enzymes are coloured dark green in the image. First, dihydroxyacetone phosphate (or glycerone phosphate) from glycolysis is used by the cytosolic enzyme glycerol-3-phosphate dehydrogenase [NAD(+)] to synthesize sn-glycerol 3-phosphate. Second, the mitochondrial outer membrane enzyme glycerol-3-phosphate acyltransferase esterifies an acyl-group to the sn-1 position of sn-glycerol 3-phosphate to form 1-acyl-sn-glycerol 3-phosphate (lysophosphatidic acid or LPA). Third, the enzyme 1-acyl-sn-glycerol-3-phosphate acyltransferase converts LPA into phosphatidic acid (PA or 1,2-diacyl-sn-glycerol 3-phosphate) by esterifying an acyl-group to the sn-2 position of the glycerol backbone. PA is then transferred to the inner mitochondrial membrane to continue cardiolipin synthesis. Fourth, magnesium-dependent phosphatidate cytidylyltransferase catalyzes the conversion of PA into CDP-diacylglycerol. Fifth, CDP-diacylglycerol--glycerol-3-phosphate 3-phosphatidyltransferase synthesizes phosphatidylglycerophosphate (PGP). Sixth, phosphatidylglycerophosphatase and protein-tyrosine phosphatase dephosphorylates PGP to form phosphatidylglycerol (PG). Last, cardiolipin synthase catalyzes the synthesis of cardiolipin by transferring a phosphatidyl group from a second CDP-diacylglycerol to PG. It requires a divalent metal cation cofactor.

Reactions among these elements
1. Dihydroxyacetone phosphate + NADH => Glycerol 3-phosphate + NAD; enzyme: Glycerol-3-phosphate dehydrogenase [NAD(+)], cytoplasmic (GPD1)
2. Isopentadecanoyl-CoA + Glycerol 3-phosphate => Coenzyme A + LysoPA(i-15:0/0:0); enzyme: Glycerol-3-phosphate acyltransferase

Proteins
Glycerol-3-phosphate dehydrogenase [NAD(+)], cytoplasmic (GPD1, P21695); 1-Acyl-sn-glycerol-3-phosphate acyltransferase epsilon (AGPAT5, Q9NUQ2); Phosphatidate cytidylyltransferase 2 (CDS2, O95674); CDP-diacylglycerol--glycerol-3-phosphate 3-phosphatidyltransferase, mitochondrial (PGS1, Q32NB8); Phosphatidylglycerophosphatase and protein-tyrosine phosphatase 1 (PTPMT1, Q8WUK0); Cardiolipin synthase (CRLS1, Q9UJA2); Glycerol-3-phosphate acyltransferase

Genes in the diagram
GPAM

Metabolites
Coenzyme A; Cytidine monophosphate; Cytidine triphosphate; Dihydroxyacetone phosphate; Glycerol 3-phosphate; Hydrogen Ion; Isopentadecanoyl-CoA; LysoPA(i-15:0/0:0); NAD; NADH; PA(i-15:0/16:0); PG(16:0/16:0); Phosphate; Pyrophosphate; Water

References
PMID 16678169, PMID 21173190, PMID 22409430, PMID 18238778, PMID 16460752, PMID 24549054, PMID 7772607, PMID 14702039, PMID 17974005